One subsystem of Path2Models BMID000000141215, a genome-scale metabolic model of Acetobacter pasteurianus IFO 3283-26: 1 reaction and 2 genes.
The model assigns no subsystems; reactions are grouped by the KEGG pathway of their KEGG reaction, so a group may be only a fragment of its pathway. Arrows are two-way because the pipeline did not curate directions.

- H(+) + GDP-alpha-D-mannose + Dolichyl phosphate ⇌ Dolichyl phosphate D-mannose + GDP(2-) in the intracellular. GDPmannose:dolichyl-phosphate O-beta-D-mannosyltransferase (EC 2.4.1.83), encoded by APA26_16880 or APA26_24580.

Subsystem: N-Glycan biosynthesis